One subsystem of SRR9219891.asm1 (Gibbons-Lab/2021_microbiome_course_data), a genome-scale metabolic model of an organism or community that the file does not name: 3 reactions and 3 genes.
The model file names no subsystems; reactions are grouped by the subsystem or pathway that their identifiers have in BiGG, VMH, KEGG or MetaCyc, so a group may be only a fragment of its pathway.

1. Myo Inositol 1 phosphate synthase, EC 5.5.1.4
   D-Glucose 6-phosphate → 1D-myo-Inositol 1-phosphate  (cytosol)
   Genes: k141_60_131

2. 1D-myo-inositol-3-phosphate lyase (isomerizing), EC 5.5.1.4
   D-Glucose 6-phosphate ⇌ 1D-myo-Inositol 3-phosphate  (cytosol)

3. 1D-myo-Inositol 3-phosphate phosphohydrolase, EC 3.1.3.25
   H2O + 1D-myo-Inositol 3-phosphate → Myo-Inositol + Phosphate  (cytosol)
   Genes: k141_60_267 or k141_86_33

Genes: k141_60_131, k141_60_267, k141_86_33

Subsystem: Inositol phosphate metabolism